AGORA2 Escherichia coli 199900 1: Bile acid metabolism
Organism: Escherichia coli 199900 1
6 reactions and 2 genes.

1. 7-alpha-hydroxysteroid dehydrogenase
   Cholate + NAD+ ⇌ 3alpha,12alpha-Dihydroxy-7-oxo-5beta-cholanate + H+ + NADH  (cytosol)

2. 7-alpha hydroxysteroid dehydrogenase, NAD+ dependent, cholate specific, periplasmatic
   Cholate [periplasm] + NAD+ [cytosol] ⇌ 3alpha,12alpha-Dihydroxy-7-oxo-5beta-cholanate [periplasm] + H+ [cytosol] + NADH [cytosol]

3. 7-alpha hydroxysteroid dehydrogenase, NAD+ dependent, chenodeoxycholate specific, periplasmatic
   chenodeoxycholate [periplasm] + NAD+ [cytosol] ⇌ 7-Dehydrochenodeoxycholate [periplasm] + H+ [cytosol] + NADH [cytosol]

4. Glycodeoxycholate hydrolysis by bile salt hydrolase (EC 3.5.1.24), periplasmatic
   Glycodeoxycholic Acid + H2O → deoxycholic acid + Glycine + H+  (periplasm)

5. rxn03289
   3alpha,7alpha,12alpha,24-Tetrahydroxy-5beta-cholestanoyl-CoA + NAD+ ⇌ 3alpha,7alpha,12alpha-trihydroxy-24-oxo-5beta-cholestan-26-oyl-CoA(4-) + H+ + NADH  (cytosol)
   Genes: EC1999001_RS20765 or EC1999001_RS03035

6. Taurodeoxycholate hydrolysis by bile salt hydrolase (EC 3.5.1.24), periplasmatic
   H2O + Taurodeoxycholic acid → deoxycholic acid + Taurine  (periplasm)

Genes: EC1999001_RS20765, EC1999001_RS03035